mannitol cycle in Hyphomicrobium nitrativorans
Subsystem of Hyphomicrobium-nitrativorans (paromita98/RECONSTRUCTION-OF-GENOME-SCALE-METABOLIC-MODEL), a genome-scale metabolic model of Hyphomicrobium nitrativorans. It holds 3 reactions and 1 gene.

1. ATP:D-fructose 6-phosphotransferase, EC 2.7.1.4
   ATP + D-Fructose → H+ + ADP + D-fructose-6-phosphate  (cytosol)
   Genes: NC_022997_1_2110742_2109855

2. ATP:D-fructose 6-phosphotransferase, EC 2.7.1.4
   ATP + D-Fructose → H+ + ADP + 6-O-phosphonato-beta-D-fructofuranose  (cytosol)
   Genes: NC_022997_1_2110742_2109855

3. ATP:D-fructose 6-phosphotransferase, EC 2.7.1.4
   ATP + FRUCTOSE → H+ + ADP + 6-O-phosphonato-beta-D-fructofuranose  (cytosol)
   Genes: NC_022997_1_2110742_2109855